One carbon pool by folate in an organism or community that the file does not name
Subsystem of SRR9220396.asm1 (Gibbons-Lab/2021_microbiome_course_data), a genome-scale metabolic model of an organism or community that the file does not name. It holds 3 reactions and 2 genes.
The model file names no subsystems; reactions are grouped by the subsystem or pathway that their identifiers have in BiGG, VMH, KEGG or MetaCyc, so a group may be only a fragment of its pathway.

1. Dihydrofolate reductase (NAD+), EC 1.5.1.3
   7,8-Dihydrofolate + H+ + Nicotinamide adenine dinucleotide - reduced → Nicotinamide adenine dinucleotide + 5,6,7,8-Tetrahydrofolate  (cytosol)
   Genes: k141_25_64
   KEGG R00936; MetaNetX MNXR97402

2. Glycine cleavage complex, EC 2.1.2.10
   S Aminomethyldihydrolipoylprotein CH6NS2X + 5,6,7,8-Tetrahydrofolate → Dihydrolipolprotein H2S2X + 5,10-Methylenetetrahydrofolate + Ammonium  (cytosol)
   KEGG R04125; MetaNetX MNXR100068

3. FGFT_1
   N1-(5-Phospho-D-ribosyl)glycinamide + H2O + 5,10-Methenyltetrahydrofolate → N2-Formyl-N1-(5-phospho-D-ribosyl)glycinamide + 2 H+ + 5,6,7,8-Tetrahydrofolate  (cytosol)
   Genes: k141_192_64